Aminosugar metabolism in Escherichia coli O26 H11 str CVM10224
Subsystem of AGORA2 Escherichia coli O26 H11 str CVM10224, a genome-scale metabolic model of Escherichia coli O26 H11 str CVM10224, version 2.01. It holds 13 reactions and 13 genes.

1. N-Acetylneuraminate lyase, EC 4.1.3.3
   N-acetylneuraminate => N-acetyl-D-mannosamine + Pyruvate  (cytosol)
   Genes: BC18_RS00885
   Rhea 23299; KEGG R01811; MetaNetX MNXR95296

2. N-Acetyl-D-Mannosamine Kinase, EC 2.7.1.60
   N-acetyl-D-mannosamine + ATP => N-acetyl-D-mannosamine 6-phosphate(2-) + ADP + H+  (cytosol)
   Genes: BC18_RS00900
   Rhea 25256; KEGG R02705; MetaNetX MNXR95805

3. N-acetylmannosamine 6-phosphate epimerase, EC 5.1.3.9
   N-acetyl-D-mannosamine 6-phosphate(2-) <=> N-acetyl-D-glucosamine 6-phosphate(2-)  (cytosol)
   Genes: BC18_RS00895
   MetaNetX MNXR81674

4. N-Acetylglucosamine-6-Phosphate Deacetylase, EC 3.5.1.25
   N-acetyl-D-glucosamine 6-phosphate(2-) + H2O => Acetate + D-Glucosamine 6-phosphate  (cytosol)
   Genes: BC18_RS05380
   Rhea 22939; KEGG R02059; MetaNetX MNXR95528

5. Glucosamine-6-Phosphate Deaminase, EC 3.5.99.6
   D-Glucosamine 6-phosphate + H2O => D-Fructose 6-phosphate + Ammonium  (cytosol)
   Genes: BC18_RS05375
   Rhea 12175; KEGG R00765; MetaNetX MNXR99905

6. Glutamine-Fructose-6-Phosphate Transaminase, EC 2.6.1.16
   D-Fructose 6-phosphate + L-glutamine => D-Glucosamine 6-phosphate + L-glutamate  (cytosol)
   Genes: 1165953.3.637.peg
   MetaNetX MNXR100107

7. UDP-N-acetyl-D-glucosamine 2-epimerase (Hydrolysis), EC 3.2.1.183, 5.1.3.14, 5.1.3.7
   H2O + UDP-N-acetyl-alpha-D-glucosamine(2-) <=> N-acetyl-D-mannosamine + H+ + UDP  (cytosol)
   Genes: BC18_RS16660 or BC18_RS11005
   KEGG R00414; MetaNetX MNXR105025

8. UDP-N-Acetylglucosamine Diphosphorylase, EC 2.7.7.23
   N-Acetyl-D-glucosamine 1-phosphate + H+ + UTP => Diphosphate + UDP-N-acetyl-alpha-D-glucosamine(2-)  (cytosol)
   Genes: 1165953.3.636_5_4.peg
   MetaNetX MNXR105033

9. UDP-N-acetylglucosamine 2-epimerase, EC 5.1.3.14
   UDP-N-acetyl-alpha-D-glucosamine(2-) <=> UDP-N-acetyl-D-mannosamine  (cytosol)
   Genes: BC18_RS11005 or BC18_RS16660
   MetaNetX MNXR55976

10. UDP-N-acetyl-D-mannosamine oxidoreductase, EC 1.1.1.336
   H2O + 2 NAD+ + UDP-N-acetyl-D-mannosamine => 3 H+ + 2 NADH + UDP-N-acetyl-D-mannosaminouronate  (cytosol)
   Genes: BC18_RS16655
   MetaNetX MNXR55975

11. UDP-N-Acetylglucosamine 4-Epimerase, EC 5.1.3.7
   UDP-N-acetyl-alpha-D-glucosamine(2-) <=> UDP-N-acetyl-D-galactosamine(2-)  (cytosol)
   Genes: BC18_RS15990 or BC18_RS15990
   MetaNetX MNXR55978

12. UDP-N-acetylglucosamine acyltransferase, EC 2.3.1.129
   (R)-3-Hydroxytetradecanoyl-[acyl-carrier protein] + UDP-N-acetyl-alpha-D-glucosamine(2-) <=> acyl carrier protein + UDP-3-O-(3-hydroxytetradecanoyl)-N-acetylglucosamine  (cytosol)
   Genes: BC18_RS21995
   MetaNetX MNXR38095

13. UDP-N-acetylglucosamine 1-carboxyvinyltransferase (EC 2.5.1.7)
   Phosphoenolpyruvate + UDP-N-acetyl-alpha-D-glucosamine(2-) <=> phosphate + UDP-N-acetyl-3-O-(1-carboxyvinyl)-D-glucosamine  (cytosol)
   Genes: BC18_RS01030
   MetaNetX MNXR55980

Genes: BC18_RS00885, BC18_RS05380, BC18_RS00895, BC18_RS00900, BC18_RS05375, 1165953.3.637.peg, BC18_RS16655, BC18_RS11005, BC18_RS16660, BC18_RS15990, BC18_RS21995, BC18_RS01030, 1165953.3.636_5_4.peg